tetrahydromonapterin biosynthesis in an organism or community that the file does not name
Subsystem of bsubtilis (hollowjellyfish0405/GEM-Analysis-gapseq-AlphaGEM-Zebrafish), a genome-scale metabolic model of an organism or community that the file does not name. It holds 5 reactions and 1 gene.

- H2O + GTP → 2 H+ + Formate + 7,8-Dihydroneopterin 3'-triphosphate in the cytosol. GTP 7,8-8,9-dihydrolase (EC 3.5.4.16), encoded by sp_P19465_P19465.
- H2O + Formamidopyrimidine nucleoside triphosphate ⇌ H+ + Formate + 2,5-Diaminopyrimidine nucleoside triphosphate in the cytosol. formamidopyrimidine nucleoside triphosphate amidohydrolase (EC 3.5.4.16), encoded by sp_P19465_P19465.
- 2,5-Diaminopyrimidine nucleoside triphosphate ⇌ 2,5-Diamino-6-(5'-triphosphoryl-3',4'-trihydroxy-2'-oxopentyl)- amino-4-oxopyrimidine in the cytosol. 2,5-Diaminopyrimidine nucleoside triphosphate mutase (EC 3.5.4.16), encoded by sp_P19465_P19465.
- 2,5-Diamino-6-(5'-triphosphoryl-3',4'-trihydroxy-2'-oxopentyl)- amino-4-oxopyrimidine → H2O + 7,8-Dihydroneopterin 3'-triphosphate in the cytosol. 2-Amino-4-hydroxy-6-(erythro-1,2,3-trihydroxypropyl) dihydropteridine triphosphate hydrolase (EC 3.5.4.16), encoded by sp_P19465_P19465.
- H2O + GTP → H+ + Formamidopyrimidine nucleoside triphosphate in the cytosol. GTP 8,9-hydrolase (EC 3.5.4.16), encoded by sp_P19465_P19465.